Path2Models BMID000000140945: Starch and sucrose metabolism
Organism: Streptococcus pyogenes M1 GAS
21 reactions and 25 genes.
The model assigns no subsystems; reactions are grouped by the KEGG pathway of their KEGG reaction, so a group may be only a fragment of its pathway. Arrows are two-way because the pipeline did not curate directions.

- beta-D-fructofuranose 6-phosphate(2-) ⇌ alpha-D-glucose 6-phosphate(2-) in the intracellular. alpha-D-Glucose 6-phosphate ketol-isomerase (EC 5.3.1.9), encoded by SPy_0215 or MetaCyc_GJ81_206_MONOMER.
- alpha-D-glucose 6-phosphate(2-) ⇌ alpha-D-glucose 1-phosphate(2-) in the intracellular. alpha-D-Glucose 1-phosphate 1,6-phosphomutase (EC 5.4.2.10, 5.4.2.2, 5.4.2.5, 5.4.2.6, 5.4.2.8), encoded by SPy_1224 or MetaCyc_GJ81_1015_MONOMER.
- H(+) + diphosphate(3-) + UDP-D-glucose(2-) ⇌ H(+) + UTP (3-) + alpha-D-glucose 1-phosphate(2-) in the intracellular. UTP:alpha-D-glucose-1-phosphate uridylyltransferase (EC 2.7.7.9), encoded by SPy_0224 or SPy_2202 or MetaCyc_GJ81_211_MONOMER or MetaCyc_GJ81_1796_MONOMER.
- linear maltodextrin + alpha-D-glucose 1-phosphate(2-) ⇌ starch + phosphate in the intracellular. 1,4-alpha-D-Glucan:orthophosphate alpha-D-glucosyltransferase (EC 2.4.1.1), encoded by SPy_1291.
- H(+) + alpha-D-glucose 6-phosphate(2-) + ADP ⇌ ATP + alpha-D-glucose in the intracellular. ATP:alpha-D-glucose 6-phosphotransferase (EC 2.7.1.1, 2.7.1.2), encoded by SPy_1529.
- sucrose + H2O ⇌ beta-D-fructofuranose + alpha-D-glucose in the intracellular. sucrose alpha-glucohydrolase (EC 3.2.1.20, 3.2.1.21, 3.2.1.22, 3.2.1.26, 3.2.1.48), encoded by SPy_1816.
- H2O + D-glucoside ⇌ a primary alcohol + alpha-D-glucose in the intracellular. D-Glucoside glucohydrolase (EC 3.2.1.21), encoded by SPy_1599.
- maltose + H2O ⇌ 2 alpha-D-glucose in the intracellular. maltose glucohydrolase (EC 3.2.1.20), encoded by SPy_1292.
- H2O + alpha-D-glucose 6-phosphate(2-) ⇌ phosphate + alpha-D-glucose in the intracellular. alpha-D-Glucose 6-phosphate phosphohydrolase (EC 3.1.3.9), encoded by SPy_1529.
- H2O + isomaltose ⇌ D-glucopyranose + alpha-D-glucose in the intracellular. Isomaltose 6-alpha-D-glucanohydrolase (EC 3.2.1.10, 3.2.1.21), encoded by MetaCyc_GJ81_1624_MONOMER.
- maltose ⇌ D-glucopyranose + linear maltodextrin in the intracellular. 1,4-alpha-D-Glucan:1,4-alpha-D-glucan 4-alpha-D-glycosyltransferase (EC 2.4.1.25), encoded by SPy_1292.
- H(+) + ADP + beta-D-fructofuranose 6-phosphate(2-) ⇌ beta-D-fructofuranose + ATP in the intracellular. ATP:D-fructose 6-phosphotransferase (EC 2.7.1.1, 2.7.1.4), encoded by SPy_1811 or MetaCyc_GJ81_1260_MONOMER.
- H2O + Sucrose 6-phosphate ⇌ beta-D-fructofuranose + alpha-D-glucose 6-phosphate(2-) in the intracellular. Sucrose 6-phosphate fructohydrolase (EC 3.2.1.26, 3.2.1.-), encoded by SPy_1816.
- H2O + UDP-D-glucose(2-) + 2 NAD(+) ⇌ 3 H(+) + 2 NADH(2-) + UDP-alpha-D-glucuronate(3-) in the intracellular. UDP-glucose:NAD+ 6-oxidoreductase (EC 1.1.1.22), encoded by SPy_0542 or SPy_2201 or MetaCyc_GJ81_450_MONOMER or MetaCyc_GJ81_1795_MONOMER.
- H2O + cellobiose ⇌ 2 beta-D-glucose in the intracellular. cellobiose glucohydrolase (EC 3.2.1.21), encoded by SPy_1599.
- H2O + Cellulose ⇌ beta-D-glucose + Cellulose in the intracellular. 1,4-beta-D-Glucan glucohydrolase (EC 3.2.1.21), encoded by SPy_1599.
- 2 H(+) + Sucrose 6-phosphate + Protein histidine ⇌ sucrose + Protein N(pi)-phospho-L-histidine in the intracellular. protein-Npi-phospho-L-histidine:sugar phosphotransferase (EC 2.7.1.69), encoded by SPy_1815.
- 2 H(+) + alpha,alpha-trehalose 6-phosphate(2-) + Protein histidine ⇌ alpha,alpha-trehalose + Protein N(pi)-phospho-L-histidine in the intracellular. R02780 (EC 2.7.1.69), encoded by SPy_1986 or SPy_2097.
- 2 H(+) + maltose 6'-phosphate(2-) + Protein histidine ⇌ maltose + Protein N(pi)-phospho-L-histidine in the intracellular. Protein-N(pai)-phosphohistidine:sugar N(pai)-phosphotransferase (EC 2.7.1.69), encoded by SPy_1986.
- sucrose + phosphate ⇌ sucrose 6(F)-phosphate(2-) + H2O in the intracellular. sucrose-6F-phosphate phosphohydrolase (EC 3.1.3.24), encoded by MetaCyc_GJ81_1493_MONOMER.
- beta-D-glucose 1-phosphate(2-) ⇌ beta-D-glucose 6-phosphate(2-) in the intracellular. beta-D-Glucose 1-phosphate 1,6-phosphomutase (EC 5.4.2.6), encoded by MetaCyc_GJ81_522_MONOMER.

Genes: SPy_0215, MetaCyc_GJ81_206_MONOMER, SPy_1224, MetaCyc_GJ81_1015_MONOMER, SPy_1529, SPy_0224, SPy_2202, MetaCyc_GJ81_211_MONOMER, MetaCyc_GJ81_1796_MONOMER, SPy_0542, SPy_2201, MetaCyc_GJ81_450_MONOMER, MetaCyc_GJ81_1795_MONOMER, SPy_1811, MetaCyc_GJ81_1260_MONOMER, SPy_1599, SPy_1816, SPy_1815, SPy_1291, SPy_1292, SPy_1986, SPy_2097, MetaCyc_GJ81_522_MONOMER, MetaCyc_GJ81_1624_MONOMER, MetaCyc_GJ81_1493_MONOMER